L-ascorbate biosynthesis VI (engineered pathway) in an organism or community that the file does not name
Subsystem of filtered-Reactions.tbl (DriesClose/Validation-PaRMMoSaHN), a genome-scale metabolic model of an organism or community that the file does not name. It holds 3 reactions and 3 genes.

1. 2-dehydro-D-gluconate:NADP+ 2-oxidoreductase (rxn04056_c0), EC 1.1.1.274
   NADP + 2-Dehydro-D-gluconate ⇌ H+ + NADPH + 2,5-diketo-D-gluconate  (cytosol)
   Genes: KDHFCO_01455 or KDHFCO_06540 or KDHFCO_10675
   KEGG R05823; MetaNetX MNXR109861

2. 2-dehydro-L-idonate:NADP+ 5-oxidoreductase (rxn08345_c0), EC 1.1.1.274
   H+ + NADPH + 2,5-diketo-D-gluconate ⇌ NADP + 2-Dehydro-L-gulonate  (cytosol)
   Genes: KDHFCO_01455 or KDHFCO_06540 or KDHFCO_10675

3. 2-dehydro-L-idonate:NADP+ 5-oxidoreductase (rxn15833_c0), EC 1.1.1.274
   NADP + 2-Dehydro-D-galactonate ⇌ H+ + NADPH + 2,5-diketo-D-gluconate  (cytosol)
   Genes: KDHFCO_01455 or KDHFCO_06540 or KDHFCO_10675